One subsystem of ecModel_batch (SysBioChalmers/EnzymeConstrained_humanModels), a genome-scale metabolic model of Homo sapiens: 81 reactions and 10 genes.

reaction | equation | compartment | EC | gene rule | PMID
RE3144 | NADPH + O2 + 24,25,26,27-Tetranor-23-Oxo-Hydroxyvitamin D3 → calcitroic acid + H2O + NADP+ | cytosol | 2.3.1.16 | - | -
(arm) | H+ + NADPH + O2 + vitamin D3 → pmet_HMR_2117 | mitochondria | - | CYP2E1 or CYP27A1 | -
(No1) | 1.177e-05 prot_P05181 [extracellular] + pmet_HMR_2117 [mitochondria] → calcidiol [mitochondria] + H2O [mitochondria] + NADP+ [mitochondria] | several | - | CYP2E1 | -
(No1) | calcidiol [mitochondria] + H+ [mitochondria] + NADPH [mitochondria] + O2 [mitochondria] + 0.039683 prot_Q07973 [extracellular] → (24R)-24,25-dihydroxycalciol [mitochondria] + H2O [mitochondria] + NADP+ [mitochondria] | several | - | CYP24A1 | -
HMR_8006 | (24R)-24,25-dihydroxycalciol + H+ + NADPH + O2 → calcitetrol + H2O + NADP+ | mitochondria | - | - | -
(arm) | calcitetrol + H+ + NADPH + O2 → pmet_HMR_2143 | mitochondria | - | COQ6 or CYP2E1 or CYP4V2 | -
(No1) | 1.177e-05 prot_Q9Y2Z9 [extracellular] + pmet_HMR_2143 [mitochondria] → 24-oxo-1alpha,25-dihydroxyvitamin D3 [mitochondria] + 2 H2O [mitochondria] + NADP+ [mitochondria] | several | - | COQ6 | -
(arm) | 24-oxo-1alpha,25-dihydroxyvitamin D3 + H+ + NADPH + O2 → pmet_HMR_2145 | mitochondria | - | COQ6 or CYP2E1 or CYP4V2 | -
(No1) | 1.177e-05 prot_Q9Y2Z9 [extracellular] + pmet_HMR_2145 [mitochondria] → 24-oxo-1alpha,23,25-trihydroxyvitamin D3 [mitochondria] + H2O [mitochondria] + NADP+ [mitochondria] | several | - | COQ6 | -
(No2) | 1.177e-05 prot_P05181 [extracellular] + pmet_HMR_2145 [mitochondria] → 24-oxo-1alpha,23,25-trihydroxyvitamin D3 [mitochondria] + H2O [mitochondria] + NADP+ [mitochondria] | several | - | CYP2E1 | -
(No3) | 1.177e-05 prot_Q6ZWL3 [extracellular] + pmet_HMR_2145 [mitochondria] → 24-oxo-1alpha,23,25-trihydroxyvitamin D3 [mitochondria] + H2O [mitochondria] + NADP+ [mitochondria] | several | - | CYP4V2 | -
(No2) | 1.177e-05 prot_P05181 [extracellular] + pmet_HMR_2143 [mitochondria] → 24-oxo-1alpha,25-dihydroxyvitamin D3 [mitochondria] + 2 H2O [mitochondria] + NADP+ [mitochondria] | several | - | CYP2E1 | -
(No3) | 1.177e-05 prot_Q6ZWL3 [extracellular] + pmet_HMR_2143 [mitochondria] → 24-oxo-1alpha,25-dihydroxyvitamin D3 [mitochondria] + 2 H2O [mitochondria] + NADP+ [mitochondria] | several | - | CYP4V2 | -
(No1) | (24R)-24,25-dihydroxycalciol [mitochondria] + H+ [mitochondria] + NADH [mitochondria] + O2 [mitochondria] + 0.039683 prot_Q07973 [extracellular] → calcitetrol [mitochondria] + H2O [mitochondria] + NAD+ [mitochondria] | several | - | CYP24A1 | -
RE1309M (No1) | (24R)-24,25-dihydroxycalciol [mitochondria] + H+ [mitochondria] + NADH [mitochondria] + O2 [mitochondria] + 0.039683 prot_Q07973 [extracellular] → 23S,25,26-trihydroxyvitamin D3 [mitochondria] + H2O [mitochondria] + NAD+ [mitochondria] | several | - | CYP24A1 | -
(arm) | 23S,25,26-trihydroxyvitamin D3 + O2 → pmet_HMR_2134 | mitochondria | - | COQ6 or CYP2E1 or CYP4V2 | -
(No1) | 1.7147e-05 prot_Q9Y2Z9 [extracellular] + pmet_HMR_2134 [mitochondria] → 25-hydroxyvitamin D3-26,23-lactol [mitochondria] + H2O2 [mitochondria] | several | - | COQ6 | -
(arm) | 25-hydroxyvitamin D3-26,23-lactol + O2 → pmet_HMR_2136 | mitochondria | - | COQ6 or CYP2E1 or CYP4V2 | -
(No1) | 1.7147e-05 prot_Q9Y2Z9 [extracellular] + pmet_HMR_2136 [mitochondria] → 25-hydroxyvitamin D3-26,23-lactone [mitochondria] + H2O2 [mitochondria] | several | - | COQ6 | -
(No2) | 1.7147e-05 prot_P05181 [extracellular] + pmet_HMR_2136 [mitochondria] → 25-hydroxyvitamin D3-26,23-lactone [mitochondria] + H2O2 [mitochondria] | several | - | CYP2E1 | -
(No3) | 1.7147e-05 prot_Q6ZWL3 [extracellular] + pmet_HMR_2136 [mitochondria] → 25-hydroxyvitamin D3-26,23-lactone [mitochondria] + H2O2 [mitochondria] | several | - | CYP4V2 | -
(No2) | 1.7147e-05 prot_P05181 [extracellular] + pmet_HMR_2134 [mitochondria] → 25-hydroxyvitamin D3-26,23-lactol [mitochondria] + H2O2 [mitochondria] | several | - | CYP2E1 | -
(No3) | 1.7147e-05 prot_Q6ZWL3 [extracellular] + pmet_HMR_2134 [mitochondria] → 25-hydroxyvitamin D3-26,23-lactol [mitochondria] + H2O2 [mitochondria] | several | - | CYP4V2 | -
(No1) | calcidiol [mitochondria] + H+ [mitochondria] + NADPH [mitochondria] + O2 [mitochondria] + 198.413 prot_O15528 [extracellular] + 198.413 prot_O60494 [extracellular] + 198.413 prot_P02774 [extracellular] + 198.413 prot_P98164 [extracellular] → calcitriol [mitochondria] + H2O [mitochondria] + NADP+ [mitochondria] | several | - | LRP2 and CUBN and CYP27B1 and GC | -
HMR_2128 | calcitriol + H+ + NADPH + O2 → calcitroic acid + H2O + NADP+ | mitochondria | 1.14.13.126 | CYP24A1 | - Closed in the default model.
(reversible) (arm) | calcidiol + H+ + NADPH + O2 → pmet_HMR_2130_REV | mitochondria | - | COQ6 or CYP2E1 or CYP4V2 | -
(reversible) (No1) | 1.177e-05 prot_Q9Y2Z9 [extracellular] + pmet_HMR_2130_REV [mitochondria] → 23s,25-dihydroxyvitamin D3 [mitochondria] + H2O [mitochondria] + NADP+ [mitochondria] | several | - | COQ6 | -
(arm) | 23s,25-dihydroxyvitamin D3 + H2O + NADP+ → pmet_HMR_2130 | mitochondria | - | COQ6 or CYP2E1 or CYP4V2 | -
(No1) | 6.5669e-06 prot_Q9Y2Z9 [extracellular] + pmet_HMR_2130 [mitochondria] → calcidiol [mitochondria] + H+ [mitochondria] + NADPH [mitochondria] + O2 [mitochondria] | several | - | COQ6 | -
(No2) | 6.5669e-06 prot_P05181 [extracellular] + pmet_HMR_2130 [mitochondria] → calcidiol [mitochondria] + H+ [mitochondria] + NADPH [mitochondria] + O2 [mitochondria] | several | - | CYP2E1 | -
(No3) | 6.5669e-06 prot_Q6ZWL3 [extracellular] + pmet_HMR_2130 [mitochondria] → calcidiol [mitochondria] + H+ [mitochondria] + NADPH [mitochondria] + O2 [mitochondria] | several | - | CYP4V2 | -
(arm) | 23s,25-dihydroxyvitamin D3 + H+ + NADH + O2 → pmet_HMR_2132 | mitochondria | - | COQ6 or CYP2E1 or CYP4V2 | -
(No1) | 0.00099206 prot_Q9Y2Z9 [extracellular] + pmet_HMR_2132 [mitochondria] → 23S,25,26-trihydroxyvitamin D3 [mitochondria] + H2O [mitochondria] + NAD+ [mitochondria] | several | - | COQ6 | -
(No2) | 0.00099206 prot_P05181 [extracellular] + pmet_HMR_2132 [mitochondria] → 23S,25,26-trihydroxyvitamin D3 [mitochondria] + H2O [mitochondria] + NAD+ [mitochondria] | several | - | CYP2E1 | -
(No3) | 0.00099206 prot_Q6ZWL3 [extracellular] + pmet_HMR_2132 [mitochondria] → 23S,25,26-trihydroxyvitamin D3 [mitochondria] + H2O [mitochondria] + NAD+ [mitochondria] | several | - | CYP4V2 | -
(reversible) (No2) | 1.177e-05 prot_P05181 [extracellular] + pmet_HMR_2130_REV [mitochondria] → 23s,25-dihydroxyvitamin D3 [mitochondria] + H2O [mitochondria] + NADP+ [mitochondria] | several | - | CYP2E1 | -
(reversible) (No3) | 1.177e-05 prot_Q6ZWL3 [extracellular] + pmet_HMR_2130_REV [mitochondria] → 23s,25-dihydroxyvitamin D3 [mitochondria] + H2O [mitochondria] + NADP+ [mitochondria] | several | - | CYP4V2 | -
(No2) | 0.0038052 prot_Q02318 [extracellular] + pmet_HMR_2117 [mitochondria] → calcidiol [mitochondria] + H2O [mitochondria] + NADP+ [mitochondria] | several | - | CYP27A1 | -
(No1) | H+ [mitochondria] + NADPH [mitochondria] + O2 [mitochondria] + vitamin D2 [mitochondria] + 0.0038052 prot_Q02318 [extracellular] → 25-hydroxyvitamin D2 [mitochondria] + H2O [mitochondria] + NADP+ [mitochondria] | several | - | CYP27A1 | -
(No1) | 25-hydroxyvitamin D2 [mitochondria] + H+ [mitochondria] + NADPH [mitochondria] + O2 [mitochondria] + 0.039683 prot_Q07973 [extracellular] → 24R,25-dihyoxyvitamin D2 [mitochondria] + H2O [mitochondria] + NADP+ [mitochondria] | several | - | CYP24A1 | -
HMR_8003 | 24R,25-dihyoxyvitamin D2 + H+ + NADPH + O2 → 1-alpha,24R,25-trihydroxyvitamin D2 + H2O + NADP+ | mitochondria | - | - | -
(No1) | 25-hydroxyvitamin D2 [mitochondria] + H+ [mitochondria] + NADPH [mitochondria] + O2 [mitochondria] + 0.00033875 prot_O15528 [extracellular] + 0.00033875 prot_O60494 [extracellular] + 0.00033875 prot_P02774 [extracellular] + 0.00033875 prot_P98164 [extracellular] → 1-alpha,25-dihydroxyvitamin D2 [mitochondria] + H2O [mitochondria] + NADP+ [mitochondria] | several | - | LRP2 and CUBN and CYP27B1 and GC | -
HMR_8005 | 1-alpha,25-dihydroxyvitamin D2 + H+ + NADPH + O2 → 1-alpha,24R,25-trihydroxyvitamin D2 + H2O + NADP+ | mitochondria | - | - | -
RE3144M (No1) | NADPH [mitochondria] + O2 [mitochondria] + 24,25,26,27-Tetranor-23-Oxo-Hydroxyvitamin D3 [mitochondria] + 0.039683 prot_Q07973 [extracellular] → calcitroic acid [mitochondria] + H2O [mitochondria] + NADP+ [mitochondria] | several | - | CYP24A1 | -
HMR 2114 | provitamin D3 → vitamin D3 | cytosol | - | - | -
(reversible) | vitamin D3 → previtamin D3 | cytosol | - | - | -
HMR_8011 | previtamin D3 → provitamin D3 | cytosol | - | - | -
(reversible) | provitamin D3 → previtamin D3 | cytosol | - | - | -
HMR_8013 | previtamin D3 → tachysterol 3 | cytosol | - | - | -
(reversible) | tachysterol 3 → previtamin D3 | cytosol | - | - | -
HMR_8014 | previtamin D3 → vitamin D3 | cytosol | - | - | -
(No1) | H+ [cytosol] + NADPH [cytosol] + O2 [cytosol] + vitamin D3 [cytosol] + 0.034722 prot_Q6VVX0 [extracellular] → calcidiol [cytosol] + H2O [cytosol] + NADP+ [cytosol] | several | - | CYP2R1 | -
(No1) | calcidiol [cytosol] + H+ [cytosol] + NADPH [cytosol] + O2 [cytosol] + 198.413 prot_O15528 [extracellular] + 198.413 prot_O60494 [extracellular] + 198.413 prot_P02774 [extracellular] + 198.413 prot_P98164 [extracellular] → calcitriol [cytosol] + H2O [cytosol] + NADP+ [cytosol] | several | - | LRP2 and CUBN and CYP27B1 and GC | -
(arm) | calcidiol + H+ + NADPH + O2 → pmet_HMR_2129 | cytosol | - | COQ6 or CYP2E1 or CYP4V2 | -
(No1) | 1.177e-05 prot_Q9Y2Z9 [extracellular] + pmet_HMR_2129 [cytosol] → 23s,25-dihydroxyvitamin D3 [cytosol] + H2O [cytosol] + NADP+ [cytosol] | several | - | COQ6 | -
(arm) | 23s,25-dihydroxyvitamin D3 + H+ + NADH + O2 → pmet_HMR_2131 | cytosol | - | COQ6 or CYP2E1 or CYP4V2 | -
(No1) | 0.00099206 prot_Q9Y2Z9 [extracellular] + pmet_HMR_2131 [cytosol] → 23S,25,26-trihydroxyvitamin D3 [cytosol] + H2O [cytosol] + NAD+ [cytosol] | several | - | COQ6 | -
(arm) | 23S,25,26-trihydroxyvitamin D3 + O2 → pmet_HMR_2133 | cytosol | - | COQ6 or CYP2E1 or CYP4V2 | -
(No1) | 1.7147e-05 prot_Q9Y2Z9 [extracellular] + pmet_HMR_2133 [cytosol] → 25-hydroxyvitamin D3-26,23-lactol [cytosol] + H2O2 [cytosol] | several | - | COQ6 | -
(arm) | 25-hydroxyvitamin D3-26,23-lactol + O2 → pmet_HMR_2135 | cytosol | - | COQ6 or CYP2E1 or CYP4V2 | -
(No1) | 1.7147e-05 prot_Q9Y2Z9 [extracellular] + pmet_HMR_2135 [cytosol] → 25-hydroxyvitamin D3-26,23-lactone [cytosol] + H2O2 [cytosol] | several | - | COQ6 | -
(No2) | 1.7147e-05 prot_P05181 [extracellular] + pmet_HMR_2135 [cytosol] → 25-hydroxyvitamin D3-26,23-lactone [cytosol] + H2O2 [cytosol] | several | - | CYP2E1 | -
(No3) | 1.7147e-05 prot_Q6ZWL3 [extracellular] + pmet_HMR_2135 [cytosol] → 25-hydroxyvitamin D3-26,23-lactone [cytosol] + H2O2 [cytosol] | several | - | CYP4V2 | -
(No2) | 1.7147e-05 prot_P05181 [extracellular] + pmet_HMR_2133 [cytosol] → 25-hydroxyvitamin D3-26,23-lactol [cytosol] + H2O2 [cytosol] | several | - | CYP2E1 | -
(No3) | 1.7147e-05 prot_Q6ZWL3 [extracellular] + pmet_HMR_2133 [cytosol] → 25-hydroxyvitamin D3-26,23-lactol [cytosol] + H2O2 [cytosol] | several | - | CYP4V2 | -
(No2) | 0.00099206 prot_P05181 [extracellular] + pmet_HMR_2131 [cytosol] → 23S,25,26-trihydroxyvitamin D3 [cytosol] + H2O [cytosol] + NAD+ [cytosol] | several | - | CYP2E1 | -
(No3) | 0.00099206 prot_Q6ZWL3 [extracellular] + pmet_HMR_2131 [cytosol] → 23S,25,26-trihydroxyvitamin D3 [cytosol] + H2O [cytosol] + NAD+ [cytosol] | several | - | CYP4V2 | -
(No2) | 1.177e-05 prot_P05181 [extracellular] + pmet_HMR_2129 [cytosol] → 23s,25-dihydroxyvitamin D3 [cytosol] + H2O [cytosol] + NADP+ [cytosol] | several | - | CYP2E1 | -
(No3) | 1.177e-05 prot_Q6ZWL3 [extracellular] + pmet_HMR_2129 [cytosol] → 23s,25-dihydroxyvitamin D3 [cytosol] + H2O [cytosol] + NADP+ [cytosol] | several | - | CYP4V2 | -
(No1) | calcidiol [cytosol] + H+ [cytosol] + NADPH [cytosol] + O2 [cytosol] + 0.039683 prot_Q07973 [extracellular] → (24R)-24,25-dihydroxycalciol [cytosol] + H2O [cytosol] + NADP+ [cytosol] | several | - | CYP24A1 | -
(No1) | (24R)-24,25-dihydroxycalciol [cytosol] + H+ [cytosol] + NADH [cytosol] + O2 [cytosol] + 0.039683 prot_Q07973 [extracellular] → calcitetrol [cytosol] + H2O [cytosol] + NAD+ [cytosol] | several | - | CYP24A1 | -
(arm) | calcitetrol + H+ + NADPH + O2 → pmet_HMR_2142 | cytosol | - | COQ6 or CYP2E1 or CYP4V2 | -
(No1) | 1.177e-05 prot_Q9Y2Z9 [extracellular] + pmet_HMR_2142 [cytosol] → 24-oxo-1alpha,25-dihydroxyvitamin D3 [cytosol] + 2 H2O [cytosol] + NADP+ [cytosol] | several | - | COQ6 | -
(arm) | 24-oxo-1alpha,25-dihydroxyvitamin D3 + H+ + NADPH + O2 → pmet_HMR_2144 | cytosol | - | COQ6 or CYP2E1 or CYP4V2 | -
(No1) | 1.177e-05 prot_Q9Y2Z9 [extracellular] + pmet_HMR_2144 [cytosol] → 24-oxo-1alpha,23,25-trihydroxyvitamin D3 [cytosol] + H2O [cytosol] + NADP+ [cytosol] | several | - | COQ6 | -
(No2) | 1.177e-05 prot_P05181 [extracellular] + pmet_HMR_2144 [cytosol] → 24-oxo-1alpha,23,25-trihydroxyvitamin D3 [cytosol] + H2O [cytosol] + NADP+ [cytosol] | several | - | CYP2E1 | -
(No3) | 1.177e-05 prot_Q6ZWL3 [extracellular] + pmet_HMR_2144 [cytosol] → 24-oxo-1alpha,23,25-trihydroxyvitamin D3 [cytosol] + H2O [cytosol] + NADP+ [cytosol] | several | - | CYP4V2 | -
(No2) | 1.177e-05 prot_P05181 [extracellular] + pmet_HMR_2142 [cytosol] → 24-oxo-1alpha,25-dihydroxyvitamin D3 [cytosol] + 2 H2O [cytosol] + NADP+ [cytosol] | several | - | CYP2E1 | -
(No3) | 1.177e-05 prot_Q6ZWL3 [extracellular] + pmet_HMR_2142 [cytosol] → 24-oxo-1alpha,25-dihydroxyvitamin D3 [cytosol] + 2 H2O [cytosol] + NADP+ [cytosol] | several | - | CYP4V2 | -
(reversible) | previtamin D3 → lumisterol 3 | cytosol | - | - | -
HMR_8012 | lumisterol 3 → previtamin D3 | cytosol | - | - | -

Genes: CYP24A1, CYP2R1, CYP2E1, CYP27A1, LRP2, CUBN, CYP27B1, GC, COQ6, CYP4V2

Subsystem: Vitamin D metabolism